Peptidoglycan biosynthesis in Prochlorococcus marinus subsp. marinus str. CCMP1375
Subsystem of KBase model GCF_000007925.1, a genome-scale metabolic model of Prochlorococcus marinus subsp. marinus str. CCMP1375. It holds 7 reactions and 5 genes.
The model file names no subsystems; reactions are grouped by the subsystem or pathway that their identifiers have in BiGG, VMH, KEGG or MetaCyc, so a group may be only a fragment of its pathway.

reaction | equation | compartment | EC | gene rule | PMID
rxn03901_c0: Undecaprenyl-diphosphate phosphohydrolase | H2O + Bactoprenyl diphosphate → Phosphate + 2 H+ + Undecaprenylphosphate | cytosol | 3.6.1.27 | Pro_0735 | -
rxn03903_c0: UDPMurAc(oyl-L-Ala-D-gamma-Glu-L-Lys-D-Ala-D-Ala):undecaprenyl-phosphate phospho-N-acetylmuramoyl-pentapeptide-transferase | Undecaprenylphosphate + UDPMurAc(oyl-L-Ala-D-gamma-Glu-L-Lys-D-Ala-D-Ala) ⇌ UMP + MurAc(oyl-L-Ala-D-gamma-Glu-L-Lys-D-Ala-D-Ala)-diphospho- undecaprenol | cytosol | 2.7.8.13 | Pro_0680 and Pro_1878 | -
rxn03904_c0: UDP-N-acetylmuramoyl-L-alanyl-gamma-D-glutamyl-meso-2,6-diaminopimeloyl-D-alanyl-D-alanine:undecaprenyl-phosphate phospho-N-acetylmuramoyl-pentapeptide-transferase | Undecaprenylphosphate + UDP-N-acetylmuramoyl-L-alanyl-D-glutamyl-6-carboxy-L-lysyl-D-alanyl- D-alanine ⇌ UMP + Undecaprenyl-diphospho-N-acetylmuramoyl-L-alanyl-D-glutamyl-meso-2-6-diaminopimeloyl-D-alanyl-D-alanine | cytosol | 2.7.8.13 | Pro_0680 and Pro_1878 | -
rxn03408_c0: UDP-N-acetyl-D-glucosamine:undecaprenyl-diphospho-N-acetylmuramoyl-L-alanyl-gamma-D-glutamyl-meso-2,6-diaminopimeloyl-D-alanyl-D-alanine 4-beta-N-acetylglucosaminlytransferase | UDP-N-acetylglucosamine + Undecaprenyl-diphospho-N-acetylmuramoyl-L-alanyl-D-glutamyl-meso-2-6-diaminopimeloyl-D-alanyl-D-alanine ⇌ UDP + Undecaprenyl-diphospho-N-acetylmuramoyl--N-acetylglucosamine-L-ala-D-glu-meso-2-6-diaminopimeloyl-D-ala-D-ala | cytosol | 2.4.1.227 | Pro_0223 | -
rxn03409_c0: Undecaprenyl-diphospho-N-acetylmuramoyl-(N-acetylglucosamine)- | ATP + NH3 + Undecaprenyl-diphospho-N-acetylmuramoyl--N-acetylglucosamine-L-ala-D-glu-meso-2-6-diaminopimeloyl-D-ala-D-ala → ADP + Phosphate + H+ + Undecaprenyl-diphospho-N-acetylmuramoyl-(N-acetylglucosamine)-L-alanyl-D-glutaminyl-meso-2,6-diaminopimeloyl-D-alanyl-D-alanine | cytosol | 6.3.1.2 | Pro_1038 | -
rxn03933_c0: UDP-N-acetyl-D-glucosamine:N-acetyl-alpha-D-muramyl(oyl-L-Ala-gamma-D-Glu-L-Lys-D-Ala-D-Ala)-diphosphoundecaprenol 4-beta-N-acetylglucosaminlytransferase | UDP-N-acetylglucosamine + MurAc(oyl-L-Ala-D-gamma-Glu-L-Lys-D-Ala-D-Ala)-diphospho- undecaprenol ⇌ UDP + Undecaprenyl-diphospho-N-acetylmuramoyl-(N-acetylglucosamine)-L-alanyl-gamma-D-glutamyl-L-lysyl-D-alanyl-D-alanine | cytosol | 2.4.1.227 | Pro_0223 | -
rxn03407_c0: Undecaprenyl-diphospho-N-acetylmuramoyl-(N-acetylglucosamine)-L-alanyl-gamma-D-glutamyl-L-lysyl-D-alanyl-D-alanine:ammonia ligase (ADP-forming) | ATP + NH3 + Undecaprenyl-diphospho-N-acetylmuramoyl-(N-acetylglucosamine)-L-alanyl-gamma-D-glutamyl-L-lysyl-D-alanyl-D-alanine → ADP + Phosphate + H+ + Undecaprenyl-diphospho-N-acetylmuramoyl-(N-acetylglucosamine)-L-alanyl-D-isoglutaminyl-L-lysyl-D-alanyl-D-alanine | cytosol | 6.3.5.- | Pro_1038 | -